Cardiolipin Biosynthesis CL(22:5(7Z,10Z,13Z,16Z,19Z)/14:0/20:2(11Z,14Z)/20:3(11Z,14Z,17Z)) (SMP0673672)

Organism: Rattus norvegicus
Category: Metabolite Pathway / Metabolic

Description:
Cardiolipin (CL) is an important component of the inner mitochondrial membrane where it constitutes about 20% of the total lipid composition. It is essential for the optimal function of numerous enzymes that are involved in mitochondrial energy metabolism (Wikipedia). Cardiolipin biosynthesis occurs mainly in the mitochondria, but there also exists an alternative synthesis route for CDP-diacylglycerol that takes place in the endoplasmic reticulum. This second route may supplement this pathway. All membrane-localized enzymes are coloured dark green in the image. First, dihydroxyacetone phosphate (or glycerone phosphate) from glycolysis is used by the cytosolic enzyme glycerol-3-phosphate dehydrogenase [NAD(+)] to synthesize sn-glycerol 3-phosphate. Second, the mitochondrial outer membrane enzyme glycerol-3-phosphate acyltransferase esterifies an acyl-group to the sn-1 position of sn-glycerol 3-phosphate to form 1-acyl-sn-glycerol 3-phosphate (lysophosphatidic acid or LPA). Third, the enzyme 1-acyl-sn-glycerol-3-phosphate acyltransferase converts LPA into phosphatidic acid (PA or 1,2-diacyl-sn-glycerol 3-phosphate) by esterifying an acyl-group to the sn-2 position of the glycerol backbone. PA is then transferred to the inner mitochondrial membrane to continue cardiolipin synthesis. Fourth, magnesium-dependent phosphatidate cytidylyltransferase catalyzes the conversion of PA into CDP-diacylglycerol. Fifth, CDP-diacylglycerol--glycerol-3-phosphate 3-phosphatidyltransferase synthesizes phosphatidylglycerophosphate (PGP). Sixth, phosphatidylglycerophosphatase and protein-tyrosine phosphatase dephosphorylates PGP to form phosphatidylglycerol (PG). Last, cardiolipin synthase catalyzes the synthesis of cardiolipin by transferring a phosphatidyl group from a second CDP-diacylglycerol to PG. It requires a divalent metal cation cofactor.

References:
PMID 15057822, PMID 22673903, PMID 15489334, PMID 15632090